One subsystem of Path2Models BMID000000142634, a genome-scale metabolic model of Lactobacillus johnsonii DPC 6026: 2 reactions and 1 gene.
The model assigns no subsystems; reactions are grouped by the KEGG pathway of their KEGG reaction, so a group may be only a fragment of its pathway. Arrows are two-way because the pipeline did not curate directions.

1. pyruvate:2-oxobutanoate acetaldehydetransferase (decarboxylating), EC 2.2.1.6, 4.1.3.18
   H(+) + 2-oxobutanoate + pyruvate <-> (S)-2-hydroxy-2-ethyl-3-oxobutanoate + CO(2)  (intracellular)
   Genes: LJP_1042c
   KEGG R08648

2. pyruvate:pyruvate acetaldehydetransferase (decarboxylating), EC 2.2.1.6, 4.1.3.18
   H(+) + 2 pyruvate <-> CO(2) + 2-acetyllactate  (intracellular)
   Genes: LJP_1042c
   KEGG R00006, R00226

Subsystem: Valine, leucine and isoleucine biosynthesis